GCA_025147325.1 (dienerlab/2026_strain_course): L-proline biosynthesis I
Organism: an organism or community that the file does not name
3 reactions and 2 genes.

1. ATP:L-glutamate 5-phosphotransferase (rxn00179_c0), EC 2.7.2.11
   ATP + L-Glutamate <-> ADP + L-Glutamyl 5-phosphate  (cytosol)
   Genes: CP102262_1_967

2. L-glutamate-5-semialdehyde:NADP+ 5-oxidoreductase (phosphorylating) (rxn02373_c0), EC 1.2.1.41
   H+ + NADPH + L-Glutamyl 5-phosphate -> Phosphate + NADP + L-Glutamate5-semialdehyde  (cytosol)
   Genes: CP102262_1_966

3. (S)-4-Amino-5-oxopentanoate:NADP+ 5-oxidoreductase (rxn02990_c0), EC 1.2.1.41
   NADPH + L-Glutamyl 1-phosphate -> Phosphate + NADP + L-Glutamate1-semialdehyde  (cytosol)
   Genes: CP102262_1_966